Valine, leucine, and isoleucine metabolism in Enterobacter aerogenes FGI35
Subsystem of AGORA2 Enterobacter aerogenes FGI35, a genome-scale metabolic model of Enterobacter aerogenes FGI35, version 2.01. It holds 36 reactions and 48 genes.

1. acyl-CoA dehydrogenase (Isobutiryl-CoA), EC 1.3.8.1
   2 isobutyryl-CoA(4-) + O2 → 2 2-Methylprop-2-enoyl-CoA + 2 H2O  (cytosol)
   Genes: ENTAE_RS0120700 or ENTAE_RS0115230

2. L-2-aminohexanedioate:L-cysteine:L-valine ligase (AMP-forming, valine-inverting)
   L-2-aminoadipate(1-) + 3 ATP + L-cysteine + H2O + L-valine ⇌ 3 AMP + delta(L-2-Aminoadipyl)-L-cysteinyl-D-valine + 3 H+ + 3 Diphosphate  (cytosol)
   Genes: WP_015369735.1

3. (2S)-alpha-Leucine 2,3-aminomutase
   L-leucine ⇌ (3R)-beta-Leucine  (cytosol)
   Genes: ENTAE_RS0108200

4. dihydroxy-acid dehydratase (2,3-dihydroxy-3-methylbutanoate), EC 4.2.1.9
   (R)-2,3-Dihydroxy-3-methylbutanoate → 3-methyl-2-oxobutanoate + H2O  (cytosol)
   Genes: 685445.4.154.peg

5. 3-methyl-2-oxobutanoate synthase, EC 2.3.3.13, 4.1.3.12
   3-Carboxy-3-hydroxy-4-methylpentanoate + CoA + H+ ⇌ 3-methyl-2-oxobutanoate + Acetyl-CoA + H2O  (cytosol)
   Genes: 685445.4.1297.peg or 685445.4.4213.peg

6. Valine Transaminase, EC 2.6.1.42, 2.6.1.6
   2-Oxoglutarate + L-valine ⇌ 3-methyl-2-oxobutanoate + L-glutamate  (cytosol)
   Genes: 685445.4.155_18.peg

7. Valine-pyruvate aminotransferase, reversible, EC 2.6.1.66
   Pyruvate + L-valine ⇌ 3-methyl-2-oxobutanoate + L-alanine  (cytosol)
   Genes: 685445.4.374.peg

8. Isoleucine Transaminase, EC 2.6.1.42
   2-Oxoglutarate + L-isoleucine ⇌ 3-methyl-2-oxopentanoate + L-glutamate  (cytosol)
   Genes: 685445.4.155_18.peg

9. 2-oxoisovalerate dehydrogenase (acylating; 3-methyl-2-oxopentanoate), EC 1.2.1.25
   3-methyl-2-oxopentanoate + CoA + NAD+ → 2-methylbutanoyl-CoA(4-) + CO2 + NADH  (cytosol)

10. (S)-2-methylbutanoyl-CoA:oxygen 2,3-oxidoreductase, EC 1.3.8.1
   2 2-methylbutanoyl-CoA(4-) + O2 → 2 2-methylcrotonoyl-CoA(4-) + 2 H2O  (cytosol)
   Genes: ENTAE_RS0115230 or ENTAE_RS0120700

11. Leucine Transaminase, EC 2.6.1.42, 2.6.1.6, 2.6.1.67
   2-Oxoglutarate + L-leucine ⇌ 4-methyl-2-oxopentanoate + L-glutamate  (cytosol)
   Genes: 685445.4.155_18.peg

12. 2-oxoisovalerate dehydrogenase (acylating; 4-methyl-2-oxopentaoate), EC 1.2.1.25
   4-methyl-2-oxopentanoate + CoA + NAD+ ⇌ CO2 + Isovaleryl-CoA + NADH  (cytosol)

13. 3-Methylbutanoyl-CoA:(acceptor) 2,3-oxidoreductase, EC 1.3.8.4
   FAD + Isovaleryl-CoA ⇌ 3-methylbut-2-enoyl-CoA(4-) + FADH2  (cytosol)
   Genes: WP_020079816.1

14. 3 hydroxyisobutyrate dehydrogenase, EC 1.1.1.31
   3-hydroxy-2-methylpropanoate + NAD+ → 2-methyl-3-oxopropanoate + H+ + NADH  (cytosol)
   Genes: WP_071596036.1 or ENTAE_RS0100445 or ENTAE_RS0114930 or ENTAE_RS0107900

15. methylmalonate-semialdehyde dehydrogenase, EC 1.2.1.27
   2-methyl-3-oxopropanoate + CoA + NAD+ → CO2 + NADH + Propanoyl-CoA  (cytosol)
   Genes: ENTAE_RS0122850

16. (2R,3S)-3-methylmalate:NAD+ oxidoreductase
   D-erythro-3-Methylmalate + NAD+ → 2-Oxobutanoate + CO2 + NADH  (cytosol)
   Genes: 685445.4.2639.peg or 685445.4.4214.peg

17. (S)-2-Aceto-2-hydroxybutanoate pyruvate-lyase (carboxylating), EC 2.2.1.6
   2-Oxobutanoate + Hydroxy ethyl Thiamin diphosphate ⇌ (S)-2-Aceto-2-hydroxybutanoate + Thiamine diphosphate  (cytosol)
   Genes: 685445.4.156_7.peg or 685445.4.157_6.peg or 685445.4.241_6.peg or 685445.4.242_7.peg or 685445.4.4210_7.peg or 685445.4.4211_6.peg

18. (S)-2-Aceto-2-hydroxybutanoate isomerase, EC 1.1.1.86, 5.4.99.3
   (S)-2-Aceto-2-hydroxybutanoate ⇌ (R)-3-Hydroxy-3-methyl-2-oxopentanoate  (cytosol)
   Genes: (ilvC or ENTAE_RS0100780) or (ilvC or ENTAE_RS0100780)

19. (R)-2,3-Dihydroxy-3-methylpentanoate:NADP+ oxidoreductase, EC 1.1.1.86
   (R)-2,3-Dihydroxy-3-methylpentanoate + NADP+ ⇌ (R)-3-Hydroxy-3-methyl-2-oxopentanoate + H+ + NADPH  (cytosol)
   Genes: (ENTAE_RS0100780 or ilvC) or (ENTAE_RS0100780 or ilvC)

20. ketol-acid reductoisomerase (2-Acetolactate), EC 1.1.1.86
   (S)-2-Aceto-2-hydroxybutanoate + H+ + NADPH ⇌ (R)-2,3-Dihydroxy-3-methylpentanoate + NADP+  (cytosol)
   Genes: 685445.4.151.peg

21. Dihydroxy-acid dehydratase (2,3-dihydroxy-3-methylpentanoate), EC 4.2.1.9
   (R)-2,3-Dihydroxy-3-methylpentanoate → 3-methyl-2-oxopentanoate + H2O  (cytosol)
   Genes: 685445.4.154.peg

22. pyruvatethiamin diphosphate acetaldehydetransferase, EC 2.2.1.6
   H+ + Pyruvate + Thiamine diphosphate → CO2 + Hydroxy ethyl Thiamin diphosphate  (cytosol)
   Genes: ENTAE_RS0107810 or ((ENTAE_RS0100805 or ENTAE_RS0101235 or ENTAE_RS0121380 or ilvN) and (ENTAE_RS0101230 or ENTAE_RS0100810 or ENTAE_RS0121385)) or ENTAE_RS0114960 or ENTAE_RS0121205 or (WP_015366941.1 or WP_020078087.1 or WP_020077635.1) or ENTAE_RS0107810

23. 2-Acetolactate pyruvate-lyase (carboxylating), EC 2.2.1.6
   (S)-2-Acetolactate + Thiamine diphosphate ⇌ Hydroxy ethyl Thiamin diphosphate + Pyruvate  (cytosol)
   Genes: 685445.4.156_7.peg or 685445.4.157_6.peg or 685445.4.241_6.peg or 685445.4.242_7.peg or 685445.4.4210_7.peg or 685445.4.4211_6.peg

24. acetolactate synthase, EC 2.2.1.6
   H+ + 2 Pyruvate → (S)-2-Acetolactate + CO2  (cytosol)
   Genes: WP_020077635.1 or WP_020078087.1 or WP_015366941.1

25. (S)-2-Acetolactate isomerase, EC 5.4.99.3, 1.1.1.86
   (S)-2-Acetolactate ⇌ 2-Oxo-3-hydroxyisovalerate  (cytosol)
   Genes: 685445.4.151.peg

26. ketol-acid reductoisomerase (2,3-dihydroxy-3-methylbutanoate), EC 1.1.1.86
   (R)-2,3-Dihydroxy-3-methylbutanoate + NADP+ ⇌ 2-Oxo-3-hydroxyisovalerate + H+ + NADPH  (cytosol)
   Genes: 685445.4.151.peg

27. ketol-acid reductoisomerase (2,3-dihydroxy-3-methylbutanoate), EC 1.1.1.86
   (R)-2,3-Dihydroxy-3-methylbutanoate + NADP+ ⇌ (S)-2-Acetolactate + H+ + NADPH  (cytosol)
   Genes: 685445.4.151.peg

28. Lipoamide synthase, EC 1.2.4.1
   S-Acetyldihydrolipoamide + Thiamine diphosphate → Hydroxy ethyl Thiamin diphosphate + lipoamide  (cytosol)
   Genes: ENTAE_RS0121205

29. 3-isopropylmalate dehydrogenase (EC 1.1.1.85)
   3-Carboxy-2-hydroxy-4-methylpentanoate + NAD+ ⇌ 3-Carboxy-4-methyl-2-oxopentanoate + H+ + NADH  (cytosol)
   Genes: 685445.4.2639.peg or 685445.4.4214.peg

30. 2-Oxo-4-methyl-3-carboxypentanoate decarboxylation, EC 1.1.1.85
   3-Carboxy-4-methyl-2-oxopentanoate + H+ → 4-methyl-2-oxopentanoate + CO2  (cytosol)

31. 3-isopropylmalate dehydratase, EC 4.2.1.33
   3-Carboxy-2-hydroxy-4-methylpentanoate ⇌ 2-Isopropylmaleate + H2O  (cytosol)
   Genes: 685445.4.4215_15.peg or 685445.4.4216_16.peg

32. 2-isopropylmalate hydratase, EC 4.2.1.33
   2-Isopropylmaleate + H2O ⇌ 3-Carboxy-3-hydroxy-4-methylpentanoate  (cytosol)
   Genes: 685445.4.4215_15.peg or 685445.4.4216_16.peg

33. 2-Methylacetyl-CoA thiolase, EC 2.3.1.16
   2-methylacetoacetyl-CoA(4-) + CoA → Acetyl-CoA + Propanoyl-CoA  (cytosol)
   Genes: ENTAE_RS0107895 or WP_015368838.1 or ENTAE_RS0100450 or ENTAE_RS0114925 or WP_020078224.1

34. (2R,3S)-2-methylmalyl-CoA hydro-lyase (2-methylfumaryl-CoA-forming)
   L-erythro-3-Methylmalyl-CoA ⇌ H2O + H+ + Mesaconyl-CoA  (cytosol)
   Genes: ENTAE_RS0100445 or ENTAE_RS0107900

35. methylmalonate-semialdehyde dehydrogenase (malonic semialdehyde), EC 1.2.1.27
   CoA + 3-oxopropanoate + NAD+ → Acetyl-CoA + CO2 + NADH  (cytosol)
   Genes: ENTAE_RS0122850

36. 3-oxoacid CoA-transferase (Succinyl-CoA: acetoacetate), EC 2.8.3.5
   Acetoacetate + Succinyl-CoA → Acetoacetyl-CoA + Succinate  (cytosol)
   Genes: ENTAE_RS0114920 or ENTAE_RS0114915

Genes: ENTAE_RS0100780, ilvC, 685445.4.1297.peg, 685445.4.4213.peg, 685445.4.156_7.peg, 685445.4.157_6.peg, 685445.4.241_6.peg, 685445.4.242_7.peg, 685445.4.4210_7.peg, 685445.4.4211_6.peg, WP_020077635.1, WP_020078087.1, WP_015366941.1, ENTAE_RS0107810, ENTAE_RS0100805, ENTAE_RS0101235, ENTAE_RS0121380, ilvN, ENTAE_RS0101230, ENTAE_RS0100810, ENTAE_RS0121385, ENTAE_RS0114960, ENTAE_RS0121205, ENTAE_RS0115230, ENTAE_RS0120700, WP_020079816.1, WP_015369735.1, 685445.4.151.peg, ENTAE_RS0108200, 685445.4.154.peg, WP_071596036.1, ENTAE_RS0100445, ENTAE_RS0114930, ENTAE_RS0107900, 685445.4.155_18.peg, 685445.4.2639.peg, 685445.4.4214.peg, 685445.4.4215_15.peg, 685445.4.4216_16.peg, ENTAE_RS0107895, WP_015368838.1, ENTAE_RS0100450, ENTAE_RS0114925, WP_020078224.1, ENTAE_RS0122850, ENTAE_RS0114920, ENTAE_RS0114915, 685445.4.374.peg